Pathway: Biosynthesis of cofactors - Bacteroides ovatus
KEGG pathway boa01240
Organism: Bacteroides ovatus (Prokaryotes > Bacteria > Bacteroidota > Bacteroides)
Projected from a reference pathway through KEGG orthologs, so not all of it need apply to this organism.
Class: Pathway map

## Pimeloyl-ACP biosynthesis, BioC-BioH pathway, malonyl-ACP => pimeloyl-ACP (module M00572, complete in this genome)
Step 1: Malonyl-[acyl-carrier protein] => Malonyl-[acp] methyl ester. S-Adenosyl-L-methionine + Malonyl-[acyl-carrier protein] <=> S-Adenosyl-L-homocysteine + Malonyl-[acp] methyl ester (R09543, EC 2.1.1.197). Catalysed by malonyl-CoA O-methyltransferase: bioC (Bovatus_01489).
Step 2: Malonyl-[acp] methyl ester => 3-Ketoglutaryl-[acp] methyl ester. Malonyl-[acp] methyl ester + Malonyl-[acyl-carrier protein] <=> 3-Ketoglutaryl-[acp] methyl ester + CO2 + Acyl-carrier protein (R10115, EC 2.3.1.179, 2.3.1.41). Catalysed by 3-oxoacyl-[acyl-carrier-protein] synthase I: fabB (Bovatus_04081); 3-oxoacyl-[acyl-carrier-protein] synthase II: fabF_1 (Bovatus_03490).
Step 3: 3-Ketoglutaryl-[acp] methyl ester => 3-Hydroxyglutaryl-[acp] methyl ester. 3-Ketoglutaryl-[acp] methyl ester + NADPH + H+ <=> 3-Hydroxyglutaryl-[acp] methyl ester + NADP+ (R10116, EC 1.1.1.100). Catalysed by 3-oxoacyl-[acyl-carrier protein] reductase: fabG_2 (Bovatus_01385), fabG_3 (Bovatus_03904), fabG_4 (Bovatus_04082).
Step 4: 3-Hydroxyglutaryl-[acp] methyl ester => Enoylglutaryl-[acp] methyl ester. 3-Hydroxyglutaryl-[acp] methyl ester <=> Enoylglutaryl-[acp] methyl ester + H2O (R10117, EC 4.2.1.59). Catalysed by 3-hydroxyacyl-[acyl-carrier-protein] dehydratase: Bovatus_04068.
Step 5: Enoylglutaryl-[acp] methyl ester => Glutaryl-[acp] methyl ester. Enoylglutaryl-[acp] methyl ester + NADPH + H+ <=> Glutaryl-[acp] methyl ester + NADP+ (R10118, EC 1.3.1.10). Catalysed by enoyl-[acyl-carrier protein] reductase I: fabI (Bovatus_04476).
Step 6: Glutaryl-[acp] methyl ester => 3-Ketopimeloyl-[acp] methyl ester. Glutaryl-[acp] methyl ester + Malonyl-[acyl-carrier protein] <=> 3-Ketopimeloyl-[acp] methyl ester + CO2 + Acyl-carrier protein (R10119, EC 2.3.1.179, 2.3.1.41). Catalysed by 3-oxoacyl-[acyl-carrier-protein] synthase I: fabB; 3-oxoacyl-[acyl-carrier-protein] synthase II: fabF_1.
Step 7: 3-Ketopimeloyl-[acp] methyl ester => 3-Hydroxypimeloyl-[acp] methyl ester. 3-Ketopimeloyl-[acp] methyl ester + NADPH + H+ <=> 3-Hydroxypimeloyl-[acp] methyl ester + NADP+ (R10120, EC 1.1.1.100). Catalysed by 3-oxoacyl-[acyl-carrier protein] reductase: fabG_2, fabG_3, fabG_4.
Step 8: 3-Hydroxypimeloyl-[acp] methyl ester => Enoylpimeloyl-[acp] methyl ester. 3-Hydroxypimeloyl-[acp] methyl ester <=> Enoylpimeloyl-[acp] methyl ester + H2O (R10121, EC 4.2.1.59). Catalysed by 3-hydroxyacyl-[acyl-carrier-protein] dehydratase: Bovatus_04068.
Step 9: Enoylpimeloyl-[acp] methyl ester => Pimeloyl-[acyl-carrier protein] methyl ester. Enoylpimeloyl-[acp] methyl ester + NADPH + H+ <=> Pimeloyl-[acyl-carrier protein] methyl ester + NADP+ (R10122, EC 1.3.1.10). Catalysed by enoyl-[acyl-carrier protein] reductase I: fabI.
Step 10: Pimeloyl-[acyl-carrier protein] methyl ester => Pimeloyl-[acyl-carrier protein]. Pimeloyl-[acyl-carrier protein] methyl ester + H2O <=> Pimeloyl-[acyl-carrier protein] + Methanol (R09725, EC 3.1.1.85). Catalysed by pimeloyl-[acyl-carrier protein] methyl ester esterase: Bovatus_01488.

## Riboflavin biosynthesis, plants and bacteria, GTP => riboflavin/FMN/FAD (module M00125, complete in this genome)
Step 1: GTP => 2,5-Diamino-6-(5-phospho-D-ribosylamino)pyrimidin-4(3H)-one. GTP + 4 H2O <=> Formate + 2,5-Diamino-6-(5-phospho-D-ribosylamino)pyrimidin-4(3H)-one + 2 Orthophosphate (R00425, EC 3.5.4.25). Catalysed by 3,4-dihydroxy 2-butanone 4-phosphate synthase / GTP cyclohydrolase II: ribBA (Bovatus_02397).
Step 2: 2,5-Diamino-6-(5-phospho-D-ribosylamino)pyrimidin-4(3H)-one => 5-Amino-6-(5'-phosphoribosylamino)uracil. 2,5-Diamino-6-(5-phospho-D-ribosylamino)pyrimidin-4(3H)-one + H2O <=> 5-Amino-6-(5'-phosphoribosylamino)uracil + Ammonia (R03459, EC 3.5.4.26). Catalysed by diaminohydroxyphosphoribosylaminopyrimidine deaminase / 5-amino-6-(5-phosphoribosylamino)uracil reductase: ribD (Bovatus_03834).
Step 3: 5-Amino-6-(5'-phosphoribosylamino)uracil => 5-Amino-6-(5'-phospho-D-ribitylamino)uracil. 5-Amino-6-(5'-phospho-D-ribitylamino)uracil + NADP+ <=> 5-Amino-6-(5'-phosphoribosylamino)uracil + NADPH + H+ (R03458, EC 1.1.1.193). Catalysed by diaminohydroxyphosphoribosylaminopyrimidine deaminase / 5-amino-6-(5-phosphoribosylamino)uracil reductase: ribD.
Step 4: 5-Amino-6-(5'-phospho-D-ribitylamino)uracil => 5-Amino-6-(1-D-ribitylamino)uracil. 5-Amino-6-(5'-phospho-D-ribitylamino)uracil + H2O <=> 5-Amino-6-(1-D-ribitylamino)uracil + Orthophosphate (R07280, EC 3.1.3.104). Catalysed by 5-amino-6-(5-phospho-D-ribitylamino)uracil phosphatase: yihX_1 (Bovatus_00690).
Step 5: New starting compound: D-Ribulose 5-phosphate => L-3,4-Dihydroxybutan-2-one 4-phosphate. D-Ribulose 5-phosphate <=> L-3,4-Dihydroxybutan-2-one 4-phosphate + Formate (R07281, EC 4.1.99.12). Catalysed by 3,4-dihydroxy 2-butanone 4-phosphate synthase / GTP cyclohydrolase II: ribBA.
Step 6: 5-Amino-6-(1-D-ribitylamino)uracil + L-3,4-Dihydroxybutan-2-one 4-phosphate => 6,7-Dimethyl-8-(D-ribityl)lumazine. 5-Amino-6-(1-D-ribitylamino)uracil + L-3,4-Dihydroxybutan-2-one 4-phosphate <=> 6,7-Dimethyl-8-(D-ribityl)lumazine + 2 H2O + Orthophosphate (R04457, EC 2.5.1.78). Catalysed by 6,7-dimethyl-8-ribityllumazine synthase: ribH (Bovatus_04520).
Step 7: 6,7-Dimethyl-8-(D-ribityl)lumazine => Riboflavin. 2 6,7-Dimethyl-8-(D-ribityl)lumazine <=> Riboflavin + 5-Amino-6-(1-D-ribitylamino)uracil (R00066, EC 2.5.1.9). Catalysed by riboflavin synthase: ribE (Bovatus_01338).
Step 8: Riboflavin => FMN. ATP + Riboflavin <=> ADP + FMN (R00549, EC 2.7.1.26). Catalysed by riboflavin kinase / FMN adenylyltransferase: ribF (Bovatus_02684).
Step 9: FMN => FAD. ATP + FMN <=> Diphosphate + FAD (R00161, EC 2.7.7.2). Catalysed by riboflavin kinase / FMN adenylyltransferase: ribF.

## Tetrahydrofolate biosynthesis, GTP => THF (module M00126, complete in this genome)
Step 1: GTP => Formamidopyrimidine nucleoside triphosphate. GTP + H2O <=> Formamidopyrimidine nucleoside triphosphate (R00428, EC 3.5.4.16). Catalysed by GTP cyclohydrolase IA: folE (Bovatus_04048).
Step 2: Formamidopyrimidine nucleoside triphosphate => 2,5-Diaminopyrimidine nucleoside triphosphate. Formamidopyrimidine nucleoside triphosphate + H2O <=> 2,5-Diaminopyrimidine nucleoside triphosphate + Formate (R05046, EC 3.5.4.16). Catalysed by GTP cyclohydrolase IA: folE.
Step 3: 2,5-Diaminopyrimidine nucleoside triphosphate <=> 2,5-Diamino-6-(5'-triphosphoryl-3',4'-trihydroxy-2'-oxopentyl)-amino-4-oxopyrimidine (R05048, EC 3.5.4.16). Catalysed by GTP cyclohydrolase IA: folE.
Step 4: 2,5-Diamino-6-(5'-triphosphoryl-3',4'-trihydroxy-2'-oxopentyl)-amino-4-oxopyrimidine => 7,8-Dihydroneopterin 3'-triphosphate. 7,8-Dihydroneopterin 3'-triphosphate + H2O <=> 2,5-Diamino-6-(5'-triphosphoryl-3',4'-trihydroxy-2'-oxopentyl)-amino-4-oxopyrimidine (R04639, EC 3.5.4.16). Catalysed by GTP cyclohydrolase IA: folE.
Step 5: 7,8-Dihydroneopterin 3'-triphosphate => Dihydroneopterin phosphate. Reaction R04638. No gene is listed for this step.
Step 6: Dihydroneopterin phosphate => 7,8-Dihydroneopterin. Reaction R04621. No gene is listed for this step.
  Alternative to steps 5-6: 7,8-Dihydroneopterin 3'-triphosphate => 7,8-Dihydroneopterin. 7,8-Dihydroneopterin 3'-triphosphate + 3 H2O <=> 7,8-Dihydroneopterin + 3 Orthophosphate (R04620, EC 3.1.3.1). Catalysed by alkaline phosphatase: phoA (Bovatus_03217), phoB_2 (Bovatus_03811).
Step 7: 7,8-Dihydroneopterin => 6-(Hydroxymethyl)-7,8-dihydropterin. 7,8-Dihydroneopterin <=> Glycolaldehyde + 6-(Hydroxymethyl)-7,8-dihydropterin (R03504, EC 4.1.2.25). Catalysed by 7,8-dihydroneopterin aldolase/epimerase/oxygenase: folB (Bovatus_02219).
Step 8: 6-(Hydroxymethyl)-7,8-dihydropterin => 6-Hydroxymethyl-7,8-dihydropterin diphosphate. ATP + 6-(Hydroxymethyl)-7,8-dihydropterin <=> AMP + 6-Hydroxymethyl-7,8-dihydropterin diphosphate (R03503, EC 2.7.6.3). Catalysed by 2-amino-4-hydroxy-6-hydroxymethyldihydropteridine diphosphokinase: Bovatus_00877, sulD (Bovatus_03298).
Step 9: From the product of step 7: 6-(Hydroxymethyl)-7,8-dihydropterin => Dihydropteroate. 6-(Hydroxymethyl)-7,8-dihydropterin + 4-Aminobenzoate <=> Dihydropteroate + H2O (R03066, EC 2.5.1.15). Catalysed by dihydropteroate synthase: folP (Bovatus_03771).
Step 10: From the product of step 8: 6-Hydroxymethyl-7,8-dihydropterin diphosphate => Dihydropteroate. 6-Hydroxymethyl-7,8-dihydropterin diphosphate + 4-Aminobenzoate <=> Diphosphate + Dihydropteroate (R03067, EC 2.5.1.15). Catalysed by dihydropteroate synthase: folP.
Step 11: Dihydropteroate => Dihydrofolate. ATP + Dihydropteroate + L-Glutamate <=> ADP + Orthophosphate + Dihydrofolate (R02237, EC 6.3.2.12, 6.3.2.17). Catalysed by dihydrofolate synthase / folylpolyglutamate synthase: fgs (Bovatus_01354).
Step 12: Dihydrofolate <=> Tetrahydrofolate. Tetrahydrofolate + NAD+ <=> Dihydrofolate + NADH + H+ (R00936, EC 1.5.1.3). Catalysed by dihydrofolate reductase: folA (Bovatus_02077). Alternatively: Tetrahydrofolate + NADP+ <=> Dihydrofolate + NADPH + H+ (R00939, EC 1.5.1.3). Catalysed by dihydrofolate reductase: folA.

## De novo pyrimidine biosynthesis, glutamine (+ PRPP) => UMP (module M00051, complete in this genome)
Step 1: L-Glutamine => Carbamoyl phosphate. 2 ATP + L-Glutamine + HCO3- + H2O <=> 2 ADP + Orthophosphate + L-Glutamate + Carbamoyl phosphate (R00575, EC 6.3.5.5). Catalysed by carbamoyl-phosphate synthase large subunit: carB_1 (Bovatus_01191), carB_2 (Bovatus_03980); carbamoyl-phosphate synthase small subunit: carA (Bovatus_01192).
Step 2: Carbamoyl phosphate => N-Carbamoyl-L-aspartate. Carbamoyl phosphate + L-Aspartate <=> Orthophosphate + N-Carbamoyl-L-aspartate (R01397, EC 2.1.3.2). Catalysed by aspartate carbamoyltransferase catalytic subunit: pyrB (Bovatus_00904); aspartate carbamoyltransferase regulatory subunit: pyrI (Bovatus_00905).
Step 3: N-Carbamoyl-L-aspartate => (S)-Dihydroorotate. (S)-Dihydroorotate + H2O <=> N-Carbamoyl-L-aspartate (R01993, EC 3.5.2.3). Catalysed by dihydroorotase: pyrC (Bovatus_00130).
Step 4: (S)-Dihydroorotate => Orotate. (S)-Dihydroorotate + Fumarate <=> Orotate + Succinate (R01867, EC 1.3.98.1). Catalysed by dihydroorotate dehydrogenase (fumarate): preA (Bovatus_01352). Alternatively: (S)-Dihydroorotate + NAD+ <=> Orotate + H+ + NADH (R01869, EC 1.3.1.14). Catalysed by dihydroorotate dehydrogenase electron transfer subunit: pyrK (Bovatus_00755); dihydroorotate dehydrogenase (NAD+) catalytic subunit: pyrD (Bovatus_00754).
Step 5: Orotate + 5-Phospho-alpha-D-ribose 1-diphosphate => Orotidine 5'-phosphate. Orotidine 5'-phosphate + Diphosphate <=> Orotate + 5-Phospho-alpha-D-ribose 1-diphosphate (R01870, EC 2.4.2.10). Catalysed by orotate phosphoribosyltransferase: pyrE (Bovatus_03837).
Step 6: Orotidine 5'-phosphate => UMP. Orotidine 5'-phosphate <=> UMP + CO2 (R00965, EC 4.1.1.23). Catalysed by orotidine-5'-phosphate decarboxylase: Bovatus_04491.

## NAD biosynthesis, aspartate => quinolinate => NAD (module M00115, complete in this genome)
Step 1: L-Aspartate => Iminoaspartate. L-Aspartate + Oxygen <=> Iminoaspartate + Hydrogen peroxide (R00481, EC 1.4.3.16). Catalysed by L-aspartate oxidase: nadB (Bovatus_03270). Alternatively: L-Aspartate + NAD+ <=> Iminoaspartate + NADH + H+ (R07410, EC 1.4.1.21). Catalysed by aspartate dehydrogenase: nadX (Bovatus_03408). Alternatively: L-Aspartate + NADP+ <=> Iminoaspartate + NADPH + H+ (R07407, EC 1.4.1.21). Catalysed by aspartate dehydrogenase: nadX.
Step 2: Iminoaspartate => Quinolinate. Quinolinate + 2 H2O + Orthophosphate <=> Iminoaspartate + Glycerone phosphate (R04292, EC 2.5.1.72). Catalysed by quinolinate synthase: nadA (Bovatus_03227).
Step 3: Quinolinate => Nicotinate D-ribonucleotide. Nicotinate D-ribonucleotide + Diphosphate + CO2 <=> Quinolinate + 5-Phospho-alpha-D-ribose 1-diphosphate (R03348, EC 2.4.2.19). Catalysed by nicotinate-nucleotide pyrophosphorylase (carboxylating): nadC (Bovatus_01648).
Step 4: Nicotinate D-ribonucleotide => Deamino-NAD+. ATP + Nicotinate D-ribonucleotide <=> Diphosphate + Deamino-NAD+ (R03005, EC 2.7.7.18). Catalysed by nicotinate-nucleotide adenylyltransferase: nadD (Bovatus_01959).
Step 5: Deamino-NAD+ => NAD+. ATP + Deamino-NAD+ + L-Glutamine + H2O <=> AMP + Diphosphate + NAD+ + L-Glutamate (R00257, EC 6.3.5.1). Catalysed by NAD+ synthase (glutamine-hydrolysing): nadE (Bovatus_00100).

## Pyrimidine ribonucleotide biosynthesis, UMP => UDP/UTP,CDP/CTP (module M00052, complete in this genome)
Step 1: UMP <=> UDP. ATP + UMP <=> ADP + UDP (R00158, EC 2.7.4.22). Catalysed by uridylate kinase: pyrH (Bovatus_02306).
Step 2: UDP <=> UTP. ATP + UDP <=> ADP + UTP (R00156, EC 2.7.4.6). Catalysed by nucleoside-diphosphate kinase: ndk (Bovatus_04042).
Step 3: UTP => CTP. ATP + UTP + Ammonia <=> ADP + Orthophosphate + CTP (R00571, EC 6.3.4.2). Catalysed by CTP synthase: pyrG (Bovatus_01137). Alternatively: ATP + UTP + L-Glutamine + H2O <=> ADP + Orthophosphate + CTP + L-Glutamate (R00573, EC 6.3.4.2). Catalysed by CTP synthase: pyrG.
Step 4: CTP <=> CDP. ATP + CDP <=> ADP + CTP (R00570, EC 2.7.4.6). Catalysed by nucleoside-diphosphate kinase: ndk.

## Pantothenate biosynthesis, valine/L-aspartate => pantothenate (module M00119, complete in this genome)
Step 1: L-Valine <=> 3-Methyl-2-oxobutanoic acid. L-Valine + 2-Oxoglutarate <=> 3-Methyl-2-oxobutanoic acid + L-Glutamate (R01214, EC 2.6.1.42). Catalysed by branched-chain amino acid aminotransferase: ilvE_1 (Bovatus_01124), ilvE_2 (Bovatus_04011).
Step 2: 3-Methyl-2-oxobutanoic acid => 2-Dehydropantoate. 5,10-Methylenetetrahydrofolate + 3-Methyl-2-oxobutanoic acid + H2O <=> Tetrahydrofolate + 2-Dehydropantoate (R01226, EC 2.1.2.11). Catalysed by 3-methyl-2-oxobutanoate hydroxymethyltransferase: panB (Bovatus_00944).
Step 3: 2-Dehydropantoate => (R)-Pantoate. (R)-Pantoate + NADP+ <=> 2-Dehydropantoate + NADPH + H+ (R02472, EC 1.1.1.169). Catalysed by 2-dehydropantoate 2-reductase: Bovatus_03211.
Step 4: New starting compound: L-Aspartate => beta-Alanine. L-Aspartate <=> beta-Alanine + CO2 (R00489, EC 4.1.1.11). Catalysed by aspartate 1-decarboxylase: panD (Bovatus_04542).
Step 5: (R)-Pantoate + beta-Alanine => Pantothenate. ATP + (R)-Pantoate + beta-Alanine <=> AMP + Diphosphate + Pantothenate (R02473, EC 6.3.2.1). Catalysed by pantoate--beta-alanine ligase: panC (Bovatus_04541).

## Coenzyme A biosynthesis, pantothenate => CoA (module M00120, complete in this genome)
Step 1: Pantothenate => D-4'-Phosphopantothenate. ATP + Pantothenate <=> ADP + D-4'-Phosphopantothenate (R03018, EC 2.7.1.33). Catalysed by type III pantothenate kinase: coaX (Bovatus_04618).
Step 2: D-4'-Phosphopantothenate => (R)-4'-Phosphopantothenoyl-L-cysteine. CTP + D-4'-Phosphopantothenate + L-Cysteine <=> CMP + Diphosphate + (R)-4'-Phosphopantothenoyl-L-cysteine (R04231, EC 6.3.2.5). Catalysed by phosphopantothenoylcysteine decarboxylase / phosphopantothenate---cysteine ligase: coaBC (Bovatus_01395).
Step 3: (R)-4'-Phosphopantothenoyl-L-cysteine => Pantetheine 4'-phosphate. (R)-4'-Phosphopantothenoyl-L-cysteine <=> Pantetheine 4'-phosphate + CO2 (R03269, EC 4.1.1.36). Catalysed by phosphopantothenoylcysteine decarboxylase / phosphopantothenate---cysteine ligase: coaBC.
Step 4: Pantetheine 4'-phosphate => Dephospho-CoA. ATP + Pantetheine 4'-phosphate <=> Diphosphate + Dephospho-CoA (R03035, EC 2.7.7.3). Catalysed by pantetheine-phosphate adenylyltransferase: coaD (Bovatus_03062).
Step 5: Dephospho-CoA => CoA. ATP + Dephospho-CoA <=> ADP + CoA (R00130, EC 2.7.1.24). Catalysed by dephospho-CoA kinase: coaE (Bovatus_04786).

## Biotin biosynthesis, pimeloyl-ACP/CoA => biotin (module M00123, complete in this genome)
Step 1: Pimeloyl-[acyl-carrier protein] => 8-Amino-7-oxononanoate. Pimeloyl-[acyl-carrier protein] + L-Alanine <=> 8-Amino-7-oxononanoate + Acyl-carrier protein + CO2 (R10124, EC 2.3.1.47). Catalysed by 8-amino-7-oxononanoate synthase: bioF_1 (Bovatus_00777), bioF_2 (Bovatus_01487).
Step 2: New starting compound: Pimeloyl-CoA => 8-Amino-7-oxononanoate. Pimeloyl-CoA + L-Alanine <=> 8-Amino-7-oxononanoate + CoA + CO2 (R03210, EC 2.3.1.47). Catalysed by 8-amino-7-oxononanoate synthase: bioF_1, bioF_2.
Step 3: 8-Amino-7-oxononanoate => 7,8-Diaminononanoate. S-Adenosyl-L-methionine + 8-Amino-7-oxononanoate <=> S-Adenosyl-4-methylthio-2-oxobutanoate + 7,8-Diaminononanoate (R03231, EC 2.6.1.62). Catalysed by adenosylmethionine---8-amino-7-oxononanoate aminotransferase: bioA (Bovatus_01486).
Step 4: 7,8-Diaminononanoate => Dethiobiotin. ATP + 7,8-Diaminononanoate + CO2 <=> ADP + Orthophosphate + Dethiobiotin (R03182, EC 6.3.3.3). Catalysed by dethiobiotin synthetase: bioD1 (Bovatus_01490).
Step 5: Dethiobiotin => Biotin. Dethiobiotin + Sulfur donor + 2 S-Adenosyl-L-methionine + 2 e- + 2 H+ <=> Biotin + 2 L-Methionine + 2 5'-Deoxyadenosine (R01078, EC 2.8.1.6). Catalysed by biotin synthase: bioB (Bovatus_01895).

## Adenine ribonucleotide biosynthesis, IMP => ADP,ATP (module M00049, complete in this genome)
Step 1: IMP => N6-(1,2-Dicarboxyethyl)-AMP. GTP + IMP + L-Aspartate <=> GDP + Orthophosphate + N6-(1,2-Dicarboxyethyl)-AMP (R01135, EC 6.3.4.4). Catalysed by adenylosuccinate synthase: purA (Bovatus_01903).
Step 2: N6-(1,2-Dicarboxyethyl)-AMP => AMP. N6-(1,2-Dicarboxyethyl)-AMP <=> Fumarate + AMP (R01083, EC 4.3.2.2). Catalysed by adenylosuccinate lyase: purB (Bovatus_03986).
Step 3: AMP => ADP. ATP + AMP <=> 2 ADP (R00127, EC 2.7.4.3). Catalysed by adenylate kinase: adk (Bovatus_04640).
Step 4: ADP => ATP. ATP + NDP <=> ADP + Nucleoside triphosphate (R00331, EC 2.7.4.6). Catalysed by nucleoside-diphosphate kinase: ndk.

## C1-unit interconversion, prokaryotes (module M00140, complete in this genome)
Step 1: Tetrahydrofolate => 5,10-Methylenetetrahydrofolate. 5,10-Methylenetetrahydrofolate + Glycine + H2O <=> Tetrahydrofolate + L-Serine (R00945, EC 2.1.2.1). Catalysed by glycine hydroxymethyltransferase: glyA (Bovatus_00908).
Step 2: 5,10-Methylenetetrahydrofolate <=> 5,10-Methenyltetrahydrofolate. 5,10-Methylenetetrahydrofolate + NADP+ <=> 5,10-Methenyltetrahydrofolate + NADPH (R01220, EC 1.5.1.5). Catalysed by methylenetetrahydrofolate dehydrogenase (NADP+) / methenyltetrahydrofolate cyclohydrolase: folD (Bovatus_01685).
Step 3: 5,10-Methenyltetrahydrofolate <=> 10-Formyltetrahydrofolate. 5,10-Methenyltetrahydrofolate + H2O <=> 10-Formyltetrahydrofolate + H+ (R01655, EC 3.5.4.9). Catalysed by methylenetetrahydrofolate dehydrogenase (NADP+) / methenyltetrahydrofolate cyclohydrolase: folD; methenyltetrahydrofolate cyclohydrolase: fchA (Bovatus_02749).
Step 4: 10-Formyltetrahydrofolate => Tetrahydrofolate. Tetrahydrofolate + Formate + ATP <=> ADP + Orthophosphate + 10-Formyltetrahydrofolate (R00943, EC 6.3.4.3). Catalysed by formate--tetrahydrofolate ligase: fhs (Bovatus_00909).

## Lipoic acid biosynthesis, plants and bacteria, octanoyl-ACP => dihydrolipoyl-E2/H (module M00881, complete in this genome)
Step 1: Octanoyl-[acp] => [Lipoyl-carrier protein E2]-N6-octanoyl-L-lysine. Octanoyl-[acp] + Lipoyl-carrier protein E2 <=> [Lipoyl-carrier protein E2]-N6-octanoyl-L-lysine + Acyl-carrier protein (R12427, EC 2.3.1.181). Catalysed by lipoyl(octanoyl) transferase: lipB (Bovatus_00528).
Step 2: [Lipoyl-carrier protein E2]-N6-octanoyl-L-lysine => Enzyme N6-(dihydrolipoyl)lysine. [Lipoyl-carrier protein E2]-N6-octanoyl-L-lysine + [Fe-S] cluster scaffold protein carrying a [4Fe-4S]2+ cluster + 2 S-Adenosyl-L-methionine + 2 Reduced [2Fe-2S] ferredoxin + 8 H+ <=> Enzyme N6-(dihydrolipoyl)lysine + [Fe-S] cluster scaffold protein + 2 Hydrogen sulfide + 4 Fe2+ + 2 L-Methionine + 2 5'-Deoxyadenosine + 2 Oxidized [2Fe-2S] ferredoxin (R12423, EC 2.8.1.8). Catalysed by lipoyl synthase: lipA (Bovatus_04480).
Step 3: From the substrate of step 1: Octanoyl-[acp] => [Glycine cleavage system H]-N6-octanoyl-L-lysine. Octanoyl-[acp] + Glycine cleavage system H <=> [Glycine cleavage system H]-N6-octanoyl-L-lysine + Acyl-carrier protein (R12428, EC 2.3.1.181). Catalysed by lipoyl(octanoyl) transferase: lipB.
Step 4: [Glycine cleavage system H]-N6-octanoyl-L-lysine => Dihydrolipoylprotein. [Glycine cleavage system H]-N6-octanoyl-L-lysine + [Fe-S] cluster scaffold protein carrying a [4Fe-4S]2+ cluster + 2 S-Adenosyl-L-methionine + 2 Reduced [2Fe-2S] ferredoxin + 8 H+ <=> Dihydrolipoylprotein + [Fe-S] cluster scaffold protein + 2 Hydrogen sulfide + 4 Fe2+ + 2 L-Methionine + 2 5'-Deoxyadenosine + 2 Oxidized [2Fe-2S] ferredoxin (R12424, EC 2.8.1.8). Catalysed by lipoyl synthase: lipA.

## Cobalamin biosynthesis, cobyrinate a,c-diamide => cobalamin (module M00122, partly present)
Step 1: Cob(II)yrinate a,c diamide => Adenosyl cobyrinate a,c diamide. 2 ATP + 2 Cob(II)yrinate a,c diamide + [Reduced NADPH---hemoprotein reductase] <=> 2 Triphosphate + 2 Adenosyl cobyrinate a,c diamide + [Oxidized NADPH---hemoprotein reductase] (R12184, EC 2.5.1.17). Catalysed by cob(I)alamin adenosyltransferase: yvqK (Bovatus_02830); cob(I)alamin adenosyltransferase: btuR (Bovatus_04213).
Step 2: Adenosyl cobyrinate a,c diamide => Adenosyl cobyrinate hexaamide. Reaction R05225. No gene is listed for this step.
Step 3: Adenosyl cobyrinate hexaamide => Adenosyl cobinamide. Reaction R07302. No gene is listed for this step.
Step 4: Adenosyl cobinamide => Adenosyl cobinamide phosphate. Adenosyl cobinamide + ATP <=> Adenosyl cobinamide phosphate + ADP (R05221, EC 2.7.1.156). Catalysed by adenosylcobinamide kinase / adenosylcobinamide-phosphate guanylyltransferase: cobP (Bovatus_02147). Alternatively: Adenosyl cobinamide + GTP <=> Adenosyl cobinamide phosphate + GDP (R06558, EC 2.7.1.156). Catalysed by adenosylcobinamide kinase / adenosylcobinamide-phosphate guanylyltransferase: cobP.
Step 5: Adenosyl cobinamide phosphate => Adenosine-GDP-cobinamide. Adenosyl cobinamide phosphate + GTP <=> Adenosine-GDP-cobinamide + Diphosphate (R05222, EC 2.7.7.62). Catalysed by adenosylcobinamide kinase / adenosylcobinamide-phosphate guanylyltransferase: cobP.
Step 6: New starting compound: Dimethylbenzimidazole => N1-(5-Phospho-alpha-D-ribosyl)-5,6-dimethylbenzimidazole. Nicotinate D-ribonucleotide + Dimethylbenzimidazole <=> Nicotinate + N1-(5-Phospho-alpha-D-ribosyl)-5,6-dimethylbenzimidazole + H+ (R04148, EC 2.4.2.21). Catalysed by nicotinate-nucleotide--dimethylbenzimidazole phosphoribosyltransferase: cobT (Bovatus_02149).
Step 7: N1-(5-Phospho-alpha-D-ribosyl)-5,6-dimethylbenzimidazole => alpha-Ribazole. N1-(5-Phospho-alpha-D-ribosyl)-5,6-dimethylbenzimidazole + H2O <=> alpha-Ribazole + Orthophosphate (R04594, EC 3.1.3.73). Catalysed by alpha-ribazole phosphatase: pspA (Bovatus_02151).
Step 8: Adenosine-GDP-cobinamide + alpha-Ribazole => Cobamide coenzyme. Cobamide coenzyme + GMP <=> Adenosine-GDP-cobinamide + alpha-Ribazole (R05223, EC 2.7.8.26). Catalysed by adenosylcobinamide-GDP ribazoletransferase: cobS (Bovatus_02150).

## Thiamine biosynthesis, prokaryotes, AIR (+ DXP/tyrosine) => TMP/TPP (module M00127, partly present)
Step 1: Sulfur-carrier protein => Adenylyl-[sulfur-carrier protein]. Reaction R07459. No gene is listed for this step.
Step 2: Adenylyl-[sulfur-carrier protein] => Thiocarboxy-[sulfur-carrier protein]. Reaction R07461. No gene is listed for this step.
Step 3: New starting compound: L-Tyrosine => Iminoglycine. L-Tyrosine + S-Adenosyl-L-methionine + Reduced acceptor <=> Iminoglycine + 4-Cresol + 5'-Deoxyadenosine + L-Methionine + Acceptor (R10246, EC 4.1.99.19). Catalysed by 2-iminoacetate synthase: thiH_1 (Bovatus_00988), thiH_2 (Bovatus_01896).
Step 4: 1-Deoxy-D-xylulose 5-phosphate + Iminoglycine + Thiocarboxy-[sulfur-carrier protein] => 2-[(2R,5Z)-2-Carboxy-4-methylthiazol-5(2H)-ylidene]ethyl phosphate. 1-Deoxy-D-xylulose 5-phosphate + Iminoglycine + Thiocarboxy-[sulfur-carrier protein] <=> 2-[(2R,5Z)-2-Carboxy-4-methylthiazol-5(2H)-ylidene]ethyl phosphate + Sulfur-carrier protein + 2 H2O (R10247, EC 2.8.1.10). Catalysed by thiazole synthase: thiG (Bovatus_00986).
Step 5: 2-[(2R,5Z)-2-Carboxy-4-methylthiazol-5(2H)-ylidene]ethyl phosphate => 2-(2-Carboxy-4-methylthiazol-5-yl)ethyl phosphate. Reaction R09977. No gene is listed for this step.
Step 6: New starting compound: Aminoimidazole ribotide => 4-Amino-2-methyl-5-(phosphooxymethyl)pyrimidine. Aminoimidazole ribotide + S-Adenosyl-L-methionine <=> 4-Amino-2-methyl-5-(phosphooxymethyl)pyrimidine + 5'-Deoxyadenosine + L-Methionine + Formate + CO (R03472, EC 4.1.99.17). Catalysed by phosphomethylpyrimidine synthase: thiC (Bovatus_00987).
Step 7: 4-Amino-2-methyl-5-(phosphooxymethyl)pyrimidine => 4-Amino-5-hydroxymethyl-2-methylpyrimidine diphosphate. ATP + 4-Amino-2-methyl-5-(phosphooxymethyl)pyrimidine <=> ADP + 4-Amino-5-hydroxymethyl-2-methylpyrimidine diphosphate (R04509, EC 2.7.4.7). Catalysed by hydroxymethylpyrimidine/phosphomethylpyrimidine kinase: thiD (Bovatus_00830).
Step 8: 4-Amino-5-hydroxymethyl-2-methylpyrimidine diphosphate + 2-(2-Carboxy-4-methylthiazol-5-yl)ethyl phosphate => Thiamin monophosphate. 4-Amino-5-hydroxymethyl-2-methylpyrimidine diphosphate + 2-(2-Carboxy-4-methylthiazol-5-yl)ethyl phosphate <=> Thiamin monophosphate + Diphosphate + CO2 (R10712, EC 2.5.1.3). Catalysed by thiamine-phosphate pyrophosphorylase: thiE (Bovatus_00985), Bovatus_00990.
Step 9: Thiamin monophosphate => Thiamin diphosphate. ATP + Thiamin monophosphate <=> ADP + Thiamin diphosphate (R00617, EC 2.7.4.16). Catalysed by thiamine-monophosphate kinase: thiL (Bovatus_02452).

## Menaquinone biosynthesis, chorismate (+ polyprenyl-PP) => menaquinol (module M00116, partly present)
Step 1: Chorismate <=> Isochorismate. Reaction R01717. No gene is listed for this step.
Step 2: Isochorismate => 2-Succinyl-5-enolpyruvyl-6-hydroxy-3-cyclohexene-1-carboxylate. Isochorismate + 2-Oxoglutarate <=> 2-Succinyl-5-enolpyruvyl-6-hydroxy-3-cyclohexene-1-carboxylate + CO2 (R08165, EC 2.2.1.9). Catalysed by 2-succinyl-5-enolpyruvyl-6-hydroxy-3-cyclohexene-1-carboxylate synthase: menD (Bovatus_04934).
Step 3: 2-Succinyl-5-enolpyruvyl-6-hydroxy-3-cyclohexene-1-carboxylate => (1R,6R)-6-Hydroxy-2-succinylcyclohexa-2,4-diene-1-carboxylate. Reaction R08166. No gene is listed for this step.
Step 4: (1R,6R)-6-Hydroxy-2-succinylcyclohexa-2,4-diene-1-carboxylate => 2-Succinylbenzoate. 2-Succinylbenzoate + H2O <=> (1R,6R)-6-Hydroxy-2-succinylcyclohexa-2,4-diene-1-carboxylate (R04031, EC 4.2.1.113). Catalysed by o-succinylbenzoate synthase: ykfB (Bovatus_04936).
Step 5: 2-Succinylbenzoate => 2-Succinylbenzoyl-CoA. ATP + 2-Succinylbenzoate + CoA <=> AMP + Diphosphate + 2-Succinylbenzoyl-CoA (R04030, EC 6.2.1.26). Catalysed by o-succinylbenzoate---CoA ligase: menE (Bovatus_04937).
Step 6: 2-Succinylbenzoyl-CoA => 1,4-Dihydroxy-2-naphthoyl-CoA. 2-Succinylbenzoyl-CoA <=> 1,4-Dihydroxy-2-naphthoyl-CoA + H2O (R07263, EC 4.1.3.36). Catalysed by naphthoate synthase: menB (Bovatus_04935).
Step 7: 1,4-Dihydroxy-2-naphthoyl-CoA => 1,4-Dihydroxy-2-naphthoate. Reaction R07262. No gene is listed for this step.
Step 8: 1,4-Dihydroxy-2-naphthoate + all-trans-Polyprenyl diphosphate => Demethylmenaquinol. all-trans-Polyprenyl diphosphate + 1,4-Dihydroxy-2-naphthoate <=> Demethylmenaquinol + Diphosphate + CO2 (R10757, EC 2.5.1.74). Catalysed by 1,4-dihydroxy-2-naphthoate polyprenyltransferase: menA (Bovatus_01956).
Step 9: Demethylmenaquinol => Menaquinol. Demethylmenaquinol + S-Adenosyl-L-methionine <=> Menaquinol + S-Adenosyl-L-homocysteine (R09736, EC 2.1.1.163). Catalysed by demethylmenaquinone methyltransferase / 2-methoxy-6-polyprenyl-1,4-benzoquinol methylase: ubiE (Bovatus_04501).

## Pyridoxal phosphate biosynthesis, erythrose-4P => pyridoxal-P (module M00124, partly present)
Step 1: D-Erythrose 4-phosphate <=> 4-Phospho-D-erythronate. Reaction R01825. No gene is listed for this step.
Step 2: 4-Phospho-D-erythronate <=> 2-Oxo-3-hydroxy-4-phosphobutanoate. 4-Phospho-D-erythronate + NAD+ <=> 2-Oxo-3-hydroxy-4-phosphobutanoate + NADH + H+ (R04210, EC 1.1.1.290). Catalysed by erythronate-4-phosphate dehydrogenase: pdxB (Bovatus_03493).
Step 3: 2-Oxo-3-hydroxy-4-phosphobutanoate <=> O-Phospho-4-hydroxy-L-threonine. O-Phospho-4-hydroxy-L-threonine + 2-Oxoglutarate <=> 2-Oxo-3-hydroxy-4-phosphobutanoate + L-Glutamate (R05085, EC 2.6.1.52). Catalysed by phosphoserine aminotransferase: serC (Bovatus_00510).
Step 4: O-Phospho-4-hydroxy-L-threonine => 2-Amino-3-oxo-4-phosphonooxybutyrate. Reaction R05681. No gene is listed for this step.
Step 5: 2-Amino-3-oxo-4-phosphonooxybutyrate => 3-Amino-2-oxopropyl phosphate. Reaction R07406. No gene is listed for this step.
Step 6: 3-Amino-2-oxopropyl phosphate => Pyridoxine phosphate. 3-Amino-2-oxopropyl phosphate + 1-Deoxy-D-xylulose 5-phosphate <=> Pyridoxine phosphate + Orthophosphate + 2 H2O (R05838, EC 2.6.99.2). Catalysed by pyridoxine 5-phosphate synthase: pdxJ (Bovatus_04035).
Step 7: Pyridoxine phosphate => Pyridoxal phosphate. Pyridoxine phosphate + Oxygen <=> Hydrogen peroxide + Pyridoxal phosphate (R00278, EC 1.4.3.5). Catalysed by pyridoxamine 5'-phosphate oxidase: pdxH (Bovatus_01661).

## Further reactions
  Hydrogenobyrinate a,c diamide => Cob(II)yrinate a,c diamide. Hydrogenobyrinate a,c diamide + Cobalt ion + ATP + H2O <=> Cob(II)yrinate a,c diamide + Orthophosphate + ADP + H+ (R05227, EC 6.6.1.2). Catalysed by cobaltochelatase CobN: cobN (Bovatus_01257).
  L-Glutamate => L-Glutamyl-tRNA(Glu). tRNA(Glu) + L-Glutamate + ATP <=> L-Glutamyl-tRNA(Glu) + Diphosphate + AMP (R05578, EC 6.1.1.17, 6.1.1.24). Catalysed by glutamyl-tRNA synthetase: gltX (Bovatus_02815).
  Uroporphyrinogen III => Coproporphyrinogen III. Uroporphyrinogen III <=> Coproporphyrinogen III + 4 CO2 (R03197, EC 4.1.1.37). Catalysed by uroporphyrinogen decarboxylase: hemE (Bovatus_00202).
  Coproporphyrinogen III => Protoporphyrinogen IX. Coproporphyrinogen III + 2 S-Adenosyl-L-methionine <=> Protoporphyrinogen IX + 2 CO2 + 2 L-Methionine + 2 5'-Deoxyadenosine (R06895, EC 1.3.98.3). Catalysed by oxygen-independent coproporphyrinogen III oxidase: hemN_1 (Bovatus_01424).
  2-Methoxy-6-all-trans-polyprenyl-1,4-benzoquinol => 5-Methoxy-2-methyl-3-(all-trans-polyprenyl)benzene-1,4-diol. S-Adenosyl-L-methionine + 2-Methoxy-6-all-trans-polyprenyl-1,4-benzoquinol <=> S-Adenosyl-L-homocysteine + 5-Methoxy-2-methyl-3-(all-trans-polyprenyl)benzene-1,4-diol (R09737, EC 2.1.1.201). Catalysed by demethylmenaquinone methyltransferase / 2-methoxy-6-polyprenyl-1,4-benzoquinol methylase: ubiE.
  D-Fructose 6-phosphate => D-Mannose 6-phosphate. D-Mannose 6-phosphate <=> D-Fructose 6-phosphate (R00772, EC 5.3.1.8). Catalysed by mannose-6-phosphate isomerase: gmuF_1 (Bovatus_00217).
  UDP-glucose => UDP-glucuronate. UDP-glucose + H2O + 2 NAD+ <=> UDP-glucuronate + 2 NADH + 2 H+ (R00286, EC 1.1.1.22). Catalysed by UDPglucose 6-dehydrogenase: tuaD_1 (Bovatus_00231), tuaD_2 (Bovatus_00799), ywqF (Bovatus_01131).
  beta-D-Glucuronoside => D-Glucuronate. H2O + beta-D-Glucuronoside <=> D-Glucuronate + Alcohol (R01478, EC 3.2.1.31). Catalysed by beta-glucuronidase: uidA_3 (Bovatus_02936), uidA_4 (Bovatus_03168).
  Thiamin monophosphate => Thiamine. Thiamin monophosphate + H2O <=> Thiamine + Orthophosphate (R02135, EC 3.1.3.1). Catalysed by alkaline phosphatase: phoA, phoB_2.
  Thiamine => Thiamin diphosphate. ATP + Thiamine <=> AMP + Thiamin diphosphate (R00619, EC 2.7.6.2). Catalysed by thiamine pyrophosphokinase: Bovatus_02376.
  (5-Formylfuran-3-yl)methyl phosphate => [5-(Aminomethyl)furan-3-yl]methyl phosphate. (5-Formylfuran-3-yl)methyl phosphate + L-Alanine <=> [5-(Aminomethyl)furan-3-yl]methyl phosphate + Pyruvate (R11038, EC 2.6.1.108). Catalysed by (5-formylfuran-3-yl)methyl phosphate transaminase: patA_3 (Bovatus_03826).
  8-Amino-7-(carboxyamino)nonanoate => Dethiobiotin. 8-Amino-7-(carboxyamino)nonanoate + ATP <=> Dethiobiotin + ADP + Orthophosphate (R12934, EC 6.3.3.3). Catalysed by dethiobiotin synthetase: bioD1.
  Chorismate => 4-Amino-4-deoxychorismate. Chorismate + L-Glutamine <=> 4-Amino-4-deoxychorismate + L-Glutamate (R01716, EC 2.6.1.85). Catalysed by para-aminobenzoate synthetase component I: pabB (Bovatus_00858).
  4-Amino-4-deoxychorismate => 4-Aminobenzoate. 4-Amino-4-deoxychorismate <=> 4-Aminobenzoate + Pyruvate (R05553, EC 4.1.3.38). Catalysed by 4-amino-4-deoxychorismate lyase: Bovatus_00857.
  GTP => 7,8-Dihydroneopterin 3'-triphosphate. GTP + H2O <=> 7,8-Dihydroneopterin 3'-triphosphate + Formate (R00424, EC 3.5.4.16). Catalysed by GTP cyclohydrolase IA: folE.
  7,8-Dihydroneopterin 3'-triphosphate => 6-Pyruvoyltetrahydropterin. 7,8-Dihydroneopterin 3'-triphosphate <=> 6-Pyruvoyltetrahydropterin + Triphosphate (R04286, EC 4.2.3.12). Catalysed by 6-pyruvoyltetrahydropterin/6-carboxytetrahydropterin synthase: queD (Bovatus_04673).
  4-Methyl-5-(2-phosphooxyethyl)thiazole + 4-Amino-5-hydroxymethyl-2-methylpyrimidine diphosphate => Thiamin monophosphate. 4-Amino-5-hydroxymethyl-2-methylpyrimidine diphosphate + 4-Methyl-5-(2-phosphooxyethyl)thiazole <=> Diphosphate + Thiamin monophosphate (R03223, EC 2.5.1.3). Catalysed by thiamine-phosphate pyrophosphorylase: thiE, Bovatus_00990.
  NAD+ => NADP+. ATP + NAD+ <=> ADP + NADP+ (R00104, EC 2.7.1.23). Catalysed by NAD+ kinase: ppnK (Bovatus_04034).
  6-Hydroxymethyl-7,8-dihydropterin diphosphate => N-[(7,8-Dihydropterin-6-yl)methyl]-4-(beta-D-ribofuranosyl)aniline 5'-phosphate. 6-Hydroxymethyl-7,8-dihydropterin diphosphate + 4-(beta-D-Ribofuranosyl)aniline 5'-phosphate <=> N-[(7,8-Dihydropterin-6-yl)methyl]-4-(beta-D-ribofuranosyl)aniline 5'-phosphate + Diphosphate (R10339, EC 2.5.1.105). Catalysed by 7,8-dihydropterin-6-yl-methyl-4-(beta-D-ribofuranosyl)aminobenzene 5'-phosphate synthase: Bovatus_01443.
  Dihydrofolate <=> Folate. Dihydrofolate + NAD+ <=> Folate + NADH + H+ (R02235, EC 1.5.1.3). Catalysed by dihydrofolate reductase: folA.
  Folate => Tetrahydrofolate. Tetrahydrofolate + 2 NAD+ <=> Folate + 2 NADH + 2 H+ (R00937, EC 1.5.1.3). Catalysed by dihydrofolate reductase: folA.
  Tetrahydrofolate <=> THF-L-glutamate. ATP + Tetrahydrofolate + L-Glutamate <=> ADP + Orthophosphate + THF-L-glutamate (R00942, EC 6.3.2.17). Catalysed by dihydrofolate synthase / folylpolyglutamate synthase: fgs.
  Folate => Tetrahydrofolate. Tetrahydrofolate + 2 NADP+ <=> Folate + 2 NADPH + 2 H+ (R00940, EC 1.5.1.3). Catalysed by dihydrofolate reductase: folA.
  Dihydrofolate <=> Folate. Dihydrofolate + NADP+ <=> Folate + NADPH + H+ (R02236, EC 1.5.1.3). Catalysed by dihydrofolate reductase: folA.
  UDP-glucuronate <=> UDP-D-galacturonate (R01385, EC 5.1.3.6). Catalysed by UDP-glucuronate 4-epimerase: rmd (Bovatus_00411).
  4-Amino-5-hydroxymethyl-2-methylpyrimidine => 4-Amino-2-methyl-5-(phosphooxymethyl)pyrimidine. ATP + 4-Amino-5-hydroxymethyl-2-methylpyrimidine <=> ADP + 4-Amino-2-methyl-5-(phosphooxymethyl)pyrimidine (R03471, EC 2.7.1.49). Catalysed by hydroxymethylpyrimidine/phosphomethylpyrimidine kinase: thiD.
  Enzyme N6-(dihydrolipoyl)lysine <=> Enzyme N6-(lipoyl)lysine. Enzyme N6-(dihydrolipoyl)lysine + NAD+ <=> Enzyme N6-(lipoyl)lysine + NADH + H+ (R07618, EC 1.8.1.4). Catalysed by dihydrolipoyl dehydrogenase: lpd (Bovatus_00154), Bovatus_03272.
  Pyridoxal <=> Pyridoxal phosphate. ATP + Pyridoxal <=> ADP + Pyridoxal phosphate (R00174, EC 2.7.1.35). Catalysed by pyridoxine kinase: pdxK (Bovatus_04678).
  L-Methionine => S-Adenosyl-L-methionine. Orthophosphate + Diphosphate + S-Adenosyl-L-methionine <=> ATP + L-Methionine + H2O (R00177, EC 2.5.1.6). Catalysed by S-adenosylmethionine synthetase: metK (Bovatus_03300).
  Nicotinate => Nicotinate D-ribonucleotide. Nicotinate D-ribonucleotide + Diphosphate + ADP + Orthophosphate <=> Nicotinate + 5-Phospho-alpha-D-ribose 1-diphosphate + ATP + H2O + H+ (R01724, EC 6.3.4.21). Catalysed by nicotinate phosphoribosyltransferase: pncB2 (Bovatus_01936).
  Cob(I)alamin => Cobamide coenzyme. ATP + Cob(I)alamin <=> Triphosphate + Cobamide coenzyme (R01492, EC 2.5.1.17). Catalysed by cob(I)alamin adenosyltransferase: yvqK; cob(I)alamin adenosyltransferase: btuR.
  Pyridoxine <=> Pyridoxine phosphate. ATP + Pyridoxine <=> ADP + Pyridoxine phosphate (R01909, EC 2.7.1.35). Catalysed by pyridoxine kinase: pdxK.
  Octanoic acid => [Lipoyl-carrier protein E2]-N6-octanoyl-L-lysine. ATP + Octanoic acid + Lipoyl-carrier protein E2 <=> [Lipoyl-carrier protein E2]-N6-octanoyl-L-lysine + AMP + Diphosphate (R12429, EC 6.3.1.20). Catalysed by lipoate---protein ligase: lplA (Bovatus_00155).
  7,8-Dihydrobiopterin => Tetrahydrobiopterin. Tetrahydrobiopterin + NADP+ <=> 7,8-Dihydrobiopterin + NADPH + H+ (R11765, EC 1.5.1.3). Catalysed by dihydrofolate reductase: folA.
  THF-polyglutamate <=> THF-polyglutamate. ATP + THF-polyglutamate(n) + L-Glutamate <=> ADP + Orthophosphate + THF-polyglutamate(n+1) (R04241, EC 6.3.2.17). Catalysed by dihydrofolate synthase / folylpolyglutamate synthase: fgs.

## Modules complete in this genome
  Riboflavin biosynthesis, plants and bacteria, GTP => riboflavin/FMN/FAD (M00125)
  Tetrahydrofolate biosynthesis, GTP => THF (M00126)
  Adenine ribonucleotide biosynthesis, IMP => ADP,ATP (M00049)
  De novo pyrimidine biosynthesis, glutamine (+ PRPP) => UMP (M00051)
  Pyrimidine ribonucleotide biosynthesis, UMP => UDP/UTP,CDP/CTP (M00052)
  C1-unit interconversion, prokaryotes (M00140)
  NAD biosynthesis, aspartate => quinolinate => NAD (M00115)
  Pantothenate biosynthesis, valine/L-aspartate => pantothenate (M00119)
  Coenzyme A biosynthesis, pantothenate => CoA (M00120)
  Biotin biosynthesis, pimeloyl-ACP/CoA => biotin (M00123)
  Pimeloyl-ACP biosynthesis, BioC-BioH pathway, malonyl-ACP => pimeloyl-ACP (M00572)
  Lipoic acid biosynthesis, plants and bacteria, octanoyl-ACP => dihydrolipoyl-E2/H (M00881)
